Fatty acid biosynthesis - Brucella suis ZW046
KEGG pathway bsg00061
Organism: Brucella suis ZW046 (Prokaryotes > Bacteria > Alphaproteobacteria > Brucella)
Projected from a reference pathway through KEGG orthologs, so not all of it need apply to this organism.
Class: Metabolism > Lipid metabolism

Fatty acid biosynthesis, elongation (module M00083, complete in this genome):
Step 1: Acetyl-[acyl-carrier protein] + Malonyl-[acyl-carrier protein] => Acetoacetyl-[acp]. Acetyl-[acyl-carrier protein] + Malonyl-[acyl-carrier protein] <=> Acetoacetyl-[acp] + CO2 + Acyl-carrier protein (R04355, EC 2.3.1.179, 2.3.1.41). Catalysed by 3-oxoacyl-[acyl-carrier-protein] synthase I: IY72_10675; 3-oxoacyl-[acyl-carrier-protein] synthase II: IY72_03985, IY72_03990, IY72_02075.
Step 2: Acetoacetyl-[acp] <=> (3R)-3-Hydroxybutanoyl-[acyl-carrier protein]. (3R)-3-Hydroxybutanoyl-[acyl-carrier protein] + NADP+ <=> Acetoacetyl-[acp] + NADPH + H+ (R04533, EC 1.1.1.100). Catalysed by 3-oxoacyl-[acyl-carrier protein] reductase: fabG (IY72_14845), IY72_02065, IY72_12590, IY72_17175, fabG (IY72_16015), IY72_10060.
Step 3: (3R)-3-Hydroxybutanoyl-[acyl-carrier protein] <=> But-2-enoyl-[acyl-carrier protein]. (3R)-3-Hydroxybutanoyl-[acyl-carrier protein] <=> But-2-enoyl-[acyl-carrier protein] + H2O (R04428, EC 4.2.1.59). Catalysed by 3-hydroxyacyl-[acyl-carrier protein] dehydratase / trans-2-decenoyl-[acyl-carrier protein] isomerase: IY72_10680; 3-hydroxyacyl-[acyl-carrier-protein] dehydratase: IY72_05460.
Step 4: But-2-enoyl-[acyl-carrier protein] <=> Butyryl-[acp]. Butyryl-[acp] + NAD+ <=> But-2-enoyl-[acyl-carrier protein] + NADH + H+ (R04429, EC 1.3.1.9). Catalysed by enoyl-[acyl-carrier protein] reductase I: IY72_10670, IY72_01880. Alternatively: Butyryl-[acp] + NADP+ <=> But-2-enoyl-[acyl-carrier protein] + NADPH + H+ (R04430, EC 1.3.1.10). Catalysed by enoyl-[acyl-carrier protein] reductase I: IY72_10670, IY72_01880.
Step 5: Butyryl-[acp] + Malonyl-[acyl-carrier protein] => 3-Oxohexanoyl-[acp]. Butyryl-[acp] + Malonyl-[acyl-carrier protein] <=> 3-Oxohexanoyl-[acp] + CO2 + Acyl-carrier protein (R04952, EC 2.3.1.179, 2.3.1.41). Catalysed by 3-oxoacyl-[acyl-carrier-protein] synthase I: IY72_10675; 3-oxoacyl-[acyl-carrier-protein] synthase II: IY72_03985, IY72_03990, IY72_02075.
Step 6: 3-Oxohexanoyl-[acp] <=> (3R)-3-Hydroxyhexanoyl-[acyl-carrier protein]. (3R)-3-Hydroxyhexanoyl-[acyl-carrier protein] + NADP+ <=> 3-Oxohexanoyl-[acp] + NADPH + H+ (R04953, EC 1.1.1.100). Catalysed by 3-oxoacyl-[acyl-carrier protein] reductase: fabG, IY72_02065, IY72_12590, IY72_17175, IY72_10060.
Step 7: (3R)-3-Hydroxyhexanoyl-[acyl-carrier protein] <=> trans-Hex-2-enoyl-[acp]. (3R)-3-Hydroxyhexanoyl-[acyl-carrier protein] <=> trans-Hex-2-enoyl-[acp] + H2O (R04954, EC 4.2.1.59). Catalysed by 3-hydroxyacyl-[acyl-carrier protein] dehydratase / trans-2-decenoyl-[acyl-carrier protein] isomerase: IY72_10680; 3-hydroxyacyl-[acyl-carrier-protein] dehydratase: IY72_05460.
Step 8: trans-Hex-2-enoyl-[acp] <=> Hexanoyl-[acp]. Hexanoyl-[acp] + NAD+ <=> trans-Hex-2-enoyl-[acp] + NADH + H+ (R04955, EC 1.3.1.9). Catalysed by enoyl-[acyl-carrier protein] reductase I: IY72_10670, IY72_01880. Alternatively: Hexanoyl-[acp] + NADP+ <=> trans-Hex-2-enoyl-[acp] + NADPH + H+ (R04956, EC 1.3.1.10). Catalysed by enoyl-[acyl-carrier protein] reductase I: IY72_10670, IY72_01880.
Step 9: Hexanoyl-[acp] + Malonyl-[acyl-carrier protein] => 3-Oxooctanoyl-[acp]. Hexanoyl-[acp] + Malonyl-[acyl-carrier protein] <=> 3-Oxooctanoyl-[acp] + CO2 + Acyl-carrier protein (R04957, EC 2.3.1.179, 2.3.1.41). Catalysed by 3-oxoacyl-[acyl-carrier-protein] synthase I: IY72_10675; 3-oxoacyl-[acyl-carrier-protein] synthase II: IY72_03985, IY72_03990, IY72_02075.
Step 10: 3-Oxooctanoyl-[acp] <=> (3R)-3-Hydroxyoctanoyl-[acyl-carrier protein]. (3R)-3-Hydroxyoctanoyl-[acyl-carrier protein] + NADP+ <=> 3-Oxooctanoyl-[acp] + NADPH + H+ (R04536, EC 1.1.1.100). Catalysed by 3-oxoacyl-[acyl-carrier protein] reductase: fabG, IY72_02065, IY72_12590, IY72_17175, IY72_10060.
Step 11: (3R)-3-Hydroxyoctanoyl-[acyl-carrier protein] <=> trans-Oct-2-enoyl-[acp]. (3R)-3-Hydroxyoctanoyl-[acyl-carrier protein] <=> trans-Oct-2-enoyl-[acp] + H2O (R04537, EC 4.2.1.59). Catalysed by 3-hydroxyacyl-[acyl-carrier protein] dehydratase / trans-2-decenoyl-[acyl-carrier protein] isomerase: IY72_10680; 3-hydroxyacyl-[acyl-carrier-protein] dehydratase: IY72_05460.
Step 12: trans-Oct-2-enoyl-[acp] <=> Octanoyl-[acp]. Octanoyl-[acp] + NAD+ <=> trans-Oct-2-enoyl-[acp] + NADH + H+ (R04958, EC 1.3.1.9). Catalysed by enoyl-[acyl-carrier protein] reductase I: IY72_10670, IY72_01880. Alternatively: Octanoyl-[acp] + NADP+ <=> trans-Oct-2-enoyl-[acp] + NADPH + H+ (R04959, EC 1.3.1.10). Catalysed by enoyl-[acyl-carrier protein] reductase I: IY72_10670, IY72_01880.
Step 13: Octanoyl-[acp] + Malonyl-[acyl-carrier protein] => 3-Oxodecanoyl-[acp]. Octanoyl-[acp] + Malonyl-[acyl-carrier protein] <=> 3-Oxodecanoyl-[acp] + CO2 + Acyl-carrier protein (R04960, EC 2.3.1.179, 2.3.1.41). Catalysed by 3-oxoacyl-[acyl-carrier-protein] synthase I: IY72_10675; 3-oxoacyl-[acyl-carrier-protein] synthase II: IY72_03985, IY72_03990, IY72_02075.
Step 14: 3-Oxodecanoyl-[acp] <=> (3R)-3-Hydroxydecanoyl-[acyl-carrier protein]. (3R)-3-Hydroxydecanoyl-[acyl-carrier protein] + NADP+ <=> 3-Oxodecanoyl-[acp] + NADPH (R04534, EC 1.1.1.100). Catalysed by 3-oxoacyl-[acyl-carrier protein] reductase: fabG, IY72_02065, IY72_12590, IY72_17175, IY72_10060.
Step 15: (3R)-3-Hydroxydecanoyl-[acyl-carrier protein] <=> trans-Dec-2-enoyl-[acp]. (3R)-3-Hydroxydecanoyl-[acyl-carrier protein] <=> trans-Dec-2-enoyl-[acp] + H2O (R04535, EC 4.2.1.59). Catalysed by 3-hydroxyacyl-[acyl-carrier protein] dehydratase / trans-2-decenoyl-[acyl-carrier protein] isomerase: IY72_10680; 3-hydroxyacyl-[acyl-carrier-protein] dehydratase: IY72_05460.
Step 16: trans-Dec-2-enoyl-[acp] <=> Decanoyl-[acp]. Decanoyl-[acp] + NAD+ <=> trans-Dec-2-enoyl-[acp] + NADH + H+ (R04961, EC 1.3.1.9). Catalysed by enoyl-[acyl-carrier protein] reductase I: IY72_10670, IY72_01880. Alternatively: Decanoyl-[acp] + NADP+ <=> trans-Dec-2-enoyl-[acp] + NADPH + H+ (R04962, EC 1.3.1.10). Catalysed by enoyl-[acyl-carrier protein] reductase I: IY72_10670, IY72_01880.
Step 17: Decanoyl-[acp] + Malonyl-[acyl-carrier protein] => 3-Oxododecanoyl-[acp]. Decanoyl-[acp] + Malonyl-[acyl-carrier protein] <=> 3-Oxododecanoyl-[acp] + CO2 + Acyl-carrier protein (R04963, EC 2.3.1.179, 2.3.1.41). Catalysed by 3-oxoacyl-[acyl-carrier-protein] synthase I: IY72_10675; 3-oxoacyl-[acyl-carrier-protein] synthase II: IY72_03985, IY72_03990, IY72_02075.
Step 18: 3-Oxododecanoyl-[acp] <=> (3R)-3-Hydroxydodecanoyl-[acyl-carrier protein]. (3R)-3-Hydroxydodecanoyl-[acyl-carrier protein] + NADP+ <=> 3-Oxododecanoyl-[acp] + NADPH + H+ (R04964, EC 1.1.1.100). Catalysed by 3-oxoacyl-[acyl-carrier protein] reductase: fabG, IY72_02065, IY72_12590, IY72_17175, IY72_10060.
Step 19: (3R)-3-Hydroxydodecanoyl-[acyl-carrier protein] <=> trans-Dodec-2-enoyl-[acp]. (3R)-3-Hydroxydodecanoyl-[acyl-carrier protein] <=> trans-Dodec-2-enoyl-[acp] + H2O (R04965, EC 4.2.1.59). Catalysed by 3-hydroxyacyl-[acyl-carrier protein] dehydratase / trans-2-decenoyl-[acyl-carrier protein] isomerase: IY72_10680; 3-hydroxyacyl-[acyl-carrier-protein] dehydratase: IY72_05460.
Step 20: trans-Dodec-2-enoyl-[acp] <=> Dodecanoyl-[acyl-carrier protein]. Dodecanoyl-[acyl-carrier protein] + NAD+ <=> trans-Dodec-2-enoyl-[acp] + NADH + H+ (R04724, EC 1.3.1.9). Catalysed by enoyl-[acyl-carrier protein] reductase I: IY72_10670, IY72_01880. Alternatively: Dodecanoyl-[acyl-carrier protein] + NADP+ <=> trans-Dodec-2-enoyl-[acp] + NADPH + H+ (R04725, EC 1.3.1.10). Catalysed by enoyl-[acyl-carrier protein] reductase I: IY72_10670, IY72_01880.
Step 21: Dodecanoyl-[acyl-carrier protein] + Malonyl-[acyl-carrier protein] => 3-Oxotetradecanoyl-[acp]. Dodecanoyl-[acyl-carrier protein] + Malonyl-[acyl-carrier protein] <=> 3-Oxotetradecanoyl-[acp] + CO2 + Acyl-carrier protein (R04726, EC 2.3.1.179, 2.3.1.41). Catalysed by 3-oxoacyl-[acyl-carrier-protein] synthase I: IY72_10675; 3-oxoacyl-[acyl-carrier-protein] synthase II: IY72_03985, IY72_03990, IY72_02075.
Step 22: 3-Oxotetradecanoyl-[acp] <=> (3R)-3-Hydroxytetradecanoyl-[acyl-carrier protein]. (3R)-3-Hydroxytetradecanoyl-[acyl-carrier protein] + NADP+ <=> 3-Oxotetradecanoyl-[acp] + NADPH + H+ (R04566, EC 1.1.1.100). Catalysed by 3-oxoacyl-[acyl-carrier protein] reductase: fabG, IY72_02065, IY72_12590, IY72_17175, IY72_10060.
Step 23: (3R)-3-Hydroxytetradecanoyl-[acyl-carrier protein] <=> trans-Tetradec-2-enoyl-[acp]. (3R)-3-Hydroxytetradecanoyl-[acyl-carrier protein] <=> trans-Tetradec-2-enoyl-[acp] + H2O (R04568, EC 4.2.1.59). Catalysed by 3-hydroxyacyl-[acyl-carrier protein] dehydratase / trans-2-decenoyl-[acyl-carrier protein] isomerase: IY72_10680; 3-hydroxyacyl-[acyl-carrier-protein] dehydratase: IY72_05460.
Step 24: trans-Tetradec-2-enoyl-[acp] <=> Tetradecanoyl-[acp]. Tetradecanoyl-[acp] + NAD+ <=> trans-Tetradec-2-enoyl-[acp] + NADH + H+ (R04966, EC 1.3.1.9). Catalysed by enoyl-[acyl-carrier protein] reductase I: IY72_10670, IY72_01880. Alternatively: Tetradecanoyl-[acp] + NADP+ <=> trans-Tetradec-2-enoyl-[acp] + NADPH + H+ (R04967, EC 1.3.1.10). Catalysed by enoyl-[acyl-carrier protein] reductase I: IY72_10670, IY72_01880.
Step 25: Tetradecanoyl-[acp] + Malonyl-[acyl-carrier protein] => 3-Oxohexadecanoyl-[acp]. Tetradecanoyl-[acp] + Malonyl-[acyl-carrier protein] <=> 3-Oxohexadecanoyl-[acp] + CO2 + Acyl-carrier protein (R04968, EC 2.3.1.179, 2.3.1.41). Catalysed by 3-oxoacyl-[acyl-carrier-protein] synthase I: IY72_10675; 3-oxoacyl-[acyl-carrier-protein] synthase II: IY72_03985, IY72_03990, IY72_02075.
Step 26: 3-Oxohexadecanoyl-[acp] <=> (3R)-3-Hydroxypalmitoyl-[acyl-carrier protein]. (3R)-3-Hydroxypalmitoyl-[acyl-carrier protein] + NADP+ <=> 3-Oxohexadecanoyl-[acp] + NADPH + H+ (R04543, EC 1.1.1.100). Catalysed by 3-oxoacyl-[acyl-carrier protein] reductase: fabG, IY72_02065, IY72_12590, IY72_17175, IY72_10060.
Step 27: (3R)-3-Hydroxypalmitoyl-[acyl-carrier protein] <=> trans-Hexadec-2-enoyl-[acp]. (3R)-3-Hydroxypalmitoyl-[acyl-carrier protein] <=> trans-Hexadec-2-enoyl-[acp] + H2O (R04544, EC 4.2.1.59). Catalysed by 3-hydroxyacyl-[acyl-carrier protein] dehydratase / trans-2-decenoyl-[acyl-carrier protein] isomerase: IY72_10680; 3-hydroxyacyl-[acyl-carrier-protein] dehydratase: IY72_05460.
Step 28: trans-Hexadec-2-enoyl-[acp] <=> Hexadecanoyl-[acp]. Hexadecanoyl-[acp] + NAD+ <=> trans-Hexadec-2-enoyl-[acp] + NADH + H+ (R04969, EC 1.3.1.9). Catalysed by enoyl-[acyl-carrier protein] reductase I: IY72_10670, IY72_01880. Alternatively: Hexadecanoyl-[acp] + NADP+ <=> trans-Hexadec-2-enoyl-[acp] + NADPH + H+ (R04970, EC 1.3.1.10). Catalysed by enoyl-[acyl-carrier protein] reductase I: IY72_10670, IY72_01880.

Fatty acid biosynthesis, initiation (module M00082, complete in this genome):
Step 1: Acetyl-CoA <=> Malonyl-CoA. ATP + Acetyl-CoA + HCO3- <=> ADP + Orthophosphate + Malonyl-CoA (R00742, EC 6.4.1.2). Catalysed by acetyl-CoA carboxylase, biotin carboxylase subunit: IY72_04250, IY72_12090; acetyl-CoA carboxylase carboxyl transferase subunit alpha: IY72_10005; acetyl-CoA carboxylase carboxyl transferase subunit beta: IY72_10360; acetyl-CoA carboxylase biotin carboxyl carrier protein: IY72_04255, IY72_12085.
Step 2: Malonyl-CoA => Malonyl-[acyl-carrier protein]. Malonyl-CoA + Acyl-carrier protein <=> CoA + Malonyl-[acyl-carrier protein] (R01626, EC 2.3.1.39). Catalysed by [acyl-carrier-protein] S-malonyltransferase: IY72_02060.
Step 3: From the substrate of step 1: Acetyl-CoA => Acetyl-[acyl-carrier protein]. Reaction R01624. No gene is listed for this step.
Step 4: Acetyl-[acyl-carrier protein] + Malonyl-[acyl-carrier protein] => Acetoacetyl-[acp]. Reaction R04355 (IY72_10675, IY72_03985, IY72_03990, IY72_02075), as in step 1 of module M00083.
- Alternative to steps 3-4: Acetyl-CoA + Malonyl-[acyl-carrier protein] => Acetoacetyl-[acp]. Acetyl-CoA + Malonyl-[acyl-carrier protein] <=> Acetoacetyl-[acp] + CoA + CO2 (R10707, EC 2.3.1.180). Catalysed by 3-oxoacyl-[acyl-carrier-protein] synthase III: IY72_03615, IY72_13060.

Further reactions:
- Hexadecanoic acid => Palmitoyl-CoA. ATP + Hexadecanoic acid + CoA <=> AMP + Palmitoyl-CoA + Diphosphate (R01280, EC 6.2.1.3). Catalysed by long-chain-fatty-acid---CoA ligase: IY72_01285.
- Acyl-[acyl-carrier protein] + Malonyl-[acyl-carrier protein] => 3-Oxoacyl-[acyl-carrier protein]. Acyl-[acyl-carrier protein] + Malonyl-[acyl-carrier protein] <=> 3-Oxoacyl-[acyl-carrier protein] + CO2 + Acyl-carrier protein (R02768, EC 2.3.1.179, 2.3.1.41). Catalysed by 3-oxoacyl-[acyl-carrier-protein] synthase I: IY72_10675; 3-oxoacyl-[acyl-carrier-protein] synthase II: IY72_03985, IY72_03990, IY72_02075.
- 3-Oxoacyl-[acyl-carrier protein] <=> (3R)-3-Hydroxyacyl-[acyl-carrier protein]. (3R)-3-Hydroxyacyl-[acyl-carrier protein] + NADP+ <=> 3-Oxoacyl-[acyl-carrier protein] + NADPH + H+ (R02767, EC 1.1.1.100). Catalysed by 3-oxoacyl-[acyl-carrier protein] reductase: fabG, IY72_02065, IY72_12590, IY72_17175, IY72_10060.
- (3R)-3-Hydroxyacyl-[acyl-carrier protein] <=> trans-2,3-Dehydroacyl-[acyl-carrier protein]. (3R)-3-Hydroxyacyl-[acyl-carrier protein] <=> trans-2,3-Dehydroacyl-[acyl-carrier protein] + H2O (R10208, EC 4.2.1.59). Catalysed by 3-hydroxyacyl-[acyl-carrier protein] dehydratase / trans-2-decenoyl-[acyl-carrier protein] isomerase: IY72_10680; 3-hydroxyacyl-[acyl-carrier-protein] dehydratase: IY72_05460.
- trans-2,3-Dehydroacyl-[acyl-carrier protein] <=> Acyl-[acyl-carrier protein]. Acyl-[acyl-carrier protein] + NAD+ <=> trans-2,3-Dehydroacyl-[acyl-carrier protein] + NADH + H+ (R01403, EC 1.3.1.9). Catalysed by enoyl-[acyl-carrier protein] reductase I: IY72_10670, IY72_01880.
- trans-2,3-Dehydroacyl-[acyl-carrier protein] <=> Acyl-[acyl-carrier protein]. Acyl-[acyl-carrier protein] + NADP+ <=> trans-2,3-Dehydroacyl-[acyl-carrier protein] + NADPH + H+ (R01404, EC 1.3.1.10). Catalysed by enoyl-[acyl-carrier protein] reductase I: IY72_10670, IY72_01880.
- Hexadecanoyl-[acp] + Malonyl-[acyl-carrier protein] => 3-Oxostearoyl-[acp]. Hexadecanoyl-[acp] + Malonyl-[acyl-carrier protein] <=> 3-Oxostearoyl-[acp] + Acyl-carrier protein + CO2 (R07762, EC 2.3.1.179, 2.3.1.41). Catalysed by 3-oxoacyl-[acyl-carrier-protein] synthase I: IY72_10675; 3-oxoacyl-[acyl-carrier-protein] synthase II: IY72_03985, IY72_03990, IY72_02075.
- 3-Oxostearoyl-[acp] <=> (3R)-3-Hydroxyoctadecanoyl-[acyl-carrier protein]. 3-Oxostearoyl-[acp] + NADPH + H+ <=> (3R)-3-Hydroxyoctadecanoyl-[acyl-carrier protein] + NADP+ (R07763, EC 1.1.1.100). Catalysed by 3-oxoacyl-[acyl-carrier protein] reductase: fabG, IY72_02065, IY72_12590, IY72_17175, IY72_10060.
- (3R)-3-Hydroxyoctadecanoyl-[acyl-carrier protein] <=> (2E)-Octadecenoyl-[acp]. (3R)-3-Hydroxyoctadecanoyl-[acyl-carrier protein] <=> (2E)-Octadecenoyl-[acp] + H2O (R07764, EC 2.3.1.-, 4.2.1.-). Catalysed by 3-hydroxyacyl-[acyl-carrier-protein] dehydratase: IY72_05460.
- (2E)-Octadecenoyl-[acp] <=> Octadecanoyl-[acyl-carrier protein]. (2E)-Octadecenoyl-[acp] + NADH + H+ <=> Octadecanoyl-[acyl-carrier protein] + NAD+ (R07765, EC 1.3.1.9). Catalysed by enoyl-[acyl-carrier protein] reductase I: IY72_10670, IY72_01880.
- trans-Dec-2-enoyl-[acp] <=> cis-Dec-3-enoyl-[acp] (R07639, EC 5.3.3.14). Catalysed by 3-hydroxyacyl-[acyl-carrier protein] dehydratase / trans-2-decenoyl-[acyl-carrier protein] isomerase: IY72_10680.
- Long-chain fatty acid => Long-chain acyl-CoA. ATP + Long-chain fatty acid + CoA <=> AMP + Diphosphate + Long-chain acyl-CoA (R00390, EC 6.2.1.3). Catalysed by long-chain-fatty-acid---CoA ligase: IY72_01285.

Compounds on the reference map, across all species:
Acetyl-CoA; Malonyl-CoA; Palmitoyl-CoA; Acyl-[acyl-carrier protein]; Acyl-carrier protein; Hexadecanoic acid; Malonate; Long-chain fatty acid; 3-Oxoacyl-[acyl-carrier protein]; trans-2,3-Dehydroacyl-[acyl-carrier protein]; (9Z)-Octadecenoic acid; Oleoyl-[acyl-carrier protein]; Malonyl-[acyl-carrier protein]; (3R)-3-Hydroxyacyl-[acyl-carrier protein]; Octadecanoic acid; Decanoic acid; Dodecanoic acid; Long-chain acyl-CoA; Acetyl-[acyl-carrier protein]; Octadecanoyl-[acyl-carrier protein]; cis-Dec-3-enoyl-[acp]; But-2-enoyl-[acyl-carrier protein]; (3R)-3-Hydroxybutanoyl-[acyl-carrier protein]; (3R)-3-Hydroxydecanoyl-[acyl-carrier protein]; (3R)-3-Hydroxyoctanoyl-[acyl-carrier protein]; (3R)-3-Hydroxypalmitoyl-[acyl-carrier protein]; (3R)-3-Hydroxytetradecanoyl-[acyl-carrier protein]; Dodecanoyl-[acyl-carrier protein]; Acetoacetyl-[acp]; Butyryl-[acp]; 3-Oxohexanoyl-[acp]; (3R)-3-Hydroxyhexanoyl-[acyl-carrier protein]; trans-Hex-2-enoyl-[acp]; Hexanoyl-[acp]; 3-Oxooctanoyl-[acp]; trans-Oct-2-enoyl-[acp]; Octanoyl-[acp]; 3-Oxodecanoyl-[acp]; trans-Dec-2-enoyl-[acp]; Decanoyl-[acp]; 3-Oxododecanoyl-[acp]; (3R)-3-Hydroxydodecanoyl-[acyl-carrier protein]; trans-Dodec-2-enoyl-[acp]; 3-Oxotetradecanoyl-[acp]; trans-Tetradec-2-enoyl-[acp]; Tetradecanoyl-[acp]; 3-Oxohexadecanoyl-[acp]; trans-Hexadec-2-enoyl-[acp]; Hexadecanoyl-[acp]; Octanoic acid; Tetradecanoic acid; (9Z)-Hexadecenoic acid; 3-Oxostearoyl-[acp]; (3R)-3-Hydroxyoctadecanoyl-[acyl-carrier protein]; (2E)-Octadecenoyl-[acp]; Hexadecenoyl-[acyl-carrier protein]; Long-chain acyl-[acyl-carrier protein]; n-7 Unsaturated acyl-[acyl-carrier protein]

Modules complete in this genome:
- beta-Oxidation, acyl-CoA synthesis (M00086)
- Fatty acid biosynthesis, initiation (M00082)
- Fatty acid biosynthesis, elongation (M00083)

Related pathways:
- Citrate cycle (TCA cycle); Fatty acid degradation; beta-Alanine metabolism; Glycerolipid metabolism; Glycerophospholipid metabolism; Pyruvate metabolism; Lipoic acid metabolism
